EMBL GEMs Conexibacter woesei Iso977N: Tyrosine metabolism
Organism: Conexibacter woesei Iso977N
3 reactions and 1 gene.
The model file names no subsystems; reactions are grouped by the subsystem or pathway that their identifiers have in BiGG, VMH, KEGG or MetaCyc, so a group may be only a fragment of its pathway.

1. 5 carboxymethyl 2 hydroxymuconate delta isomerase, EC 5.3.3.10
   5-Carboxymethyl-2-hydroxymuconate → 5-Carboxy-2-oxohept-3-enedioate  (cytosol)

2. 2-hydroxyhepta-2,4-diene-1,7-dioate isomerase
   2-Hydroxyhepta-2-4-dienedioate ⇌ 2-Oxohept-3-ene-1,7-dioate  (cytosol)
   Genes: WP_051223862.1

3. 2-oxo-hept-3-ene-1,7-dioate hydratase, EC 4.2.1.-
   H2O + 2-Oxohept-3-ene-1,7-dioate → 2,4-Dihydroxyhept-2-enedioate  (cytosol)